Citrate cycle (TCA cycle) in [Clostridium] sp. CAG:964 (metagenomic species pangenome msp_0839)
Subsystem of Gut microbiome atlas model msp_0839, a genome-scale metabolic model of [Clostridium] sp. CAG:964 (metagenomic species pangenome msp_0839). It holds 9 reactions.
The model file names no subsystems; reactions are grouped by the subsystem or pathway that their identifiers have in BiGG, VMH, KEGG or MetaCyc, so a group may be only a fragment of its pathway.

1. Oxalosuccinate:NADP+ oxidoreductase (decarboxylating) (rxn00199), EC 1.1.1.42
   H+ + Oxalosuccinate => CO2 + 2-Oxoglutarate  (cytosol)

2. 2-oxoglutarate:ferredoxin oxidoreductase (decarboxylating) (rxn14048), EC 1.2.7.3
   CoA + 2-Oxoglutarate + 2 Oxidizedferredoxin => CO2 + 2 H+ + Succinyl-CoA + 2 Reducedferredoxin  (cytosol)

3. Pyruvate:carbon-dioxide ligase (ADP-forming) (rxn00250), EC 6.4.1.1
   ATP + Pyruvate + H2CO3 <=> ADP + Phosphate + Oxaloacetate + H+  (cytosol)

4. Citrate oxaloacetate-lyase ((pro-3S)-CH2COO- -> acetyl-CoA) (rxn00256), EC 2.3.3.1, 2.3.3.3, 4.1.3.7
   H2O + Acetyl-CoA + Oxaloacetate => CoA + H+ + Citrate  (cytosol)

5. citrate hydro-lyase (rxn00974), EC 4.2.1.3, 4.2.1.4
   Citrate <=> H2O + cis-Aconitate  (cytosol)

6. isocitrate hydro-lyase (rxn01388), EC 4.2.1.3
   Isocitrate <=> H2O + cis-Aconitate  (cytosol)

7. (S)-Malate hydro-lyase (rxn00799), EC 4.2.1.2
   L-Malate <=> H2O + Fumarate  (cytosol)

8. Succinate:ubiquinone oxidoreductase (rxn06109), EC 1.3.5.1
   Succinate + Q <=> Fumarate + QH2  (cytosol)

9. Isocitrate:NADP+ oxidoreductase (decarboxylating) (rxn01387), EC 1.1.1.42
   NADPH + H+ + Oxalosuccinate => NADP + Isocitrate  (cytosol)